One subsystem of AGORA2 Myroides odoratimimus CIP 101113, a genome-scale metabolic model of Myroides odoratimimus CIP 101113, version 2.01: 8 reactions and 6 genes.
Reactions are grouped by the subsystem they have in other AGORA2 strains.

1. Glycerone Phosphate Phosphohydrolase (Fostamatinib), periplasmatic
   O2 [periplasm] + R788 (Fostamatinib) [periplasm] → CO2 [periplasm] + H+ [cytoplasm] + phosphate [cytoplasm] + R406 [periplasm]

2. Chloramphenicol Microbiota nitroreduction
   Chloramphenicol + H+ + NADPH ⇌ H2O + NADP+ + Nitrosochloramphenicol  (cytoplasm)
   Genes: 883154.3.1313.peg or 883154.3.2401.peg

3. Clonazepam Microbiota nitroreduction
   Clonazepam + 3 H+ + 3 NADPH ⇌ 7-Aminoclonazepam + 2 H2O + 3 NADP+  (cytoplasm)
   Genes: 883154.3.1313.peg or 883154.3.2401.peg

4. Cytidine Deaminase (Gemcitabine)
   Gemcitabine + H2O + H+ → 2,2-Difluorodeoxyuridine + Ammonium  (cytoplasm)
   Genes: 883154.3.1633.peg or 883154.3.3019.peg

5. Cytosine Deaminase (5-Fluorocytosine)
   5-Fluorocytosine + H2O + H+ → 5-Fluorouracil + Ammonium  (cytoplasm)
   Genes: 883154.3.2460.peg

6. Nitrazepam Microbiota nitroreduction
   3 H+ + 3 NADPH + Nitrazepam, Benzalin, Neozepam ⇌ 7-Amino Nitrozepam + 2 H2O + 3 NADP+  (cytoplasm)
   Genes: 883154.3.1313.peg or 883154.3.2401.peg

7. Pyrimidine-Nucleoside Phosphorylase (Brivudine)
   2 Brivudine + O2 + 2 phosphate → 2 (E)-5-(2-Bromovinyl)Uracil + 2 alpha-D-Ribose 1-phosphate  (cytoplasm)
   Genes: 883154.3.1687_17.peg

8. Pyrimidine-Nucleoside Phosphorylase (Sorivudine)
   phosphate + Sorivudine → (E)-5-(2-Bromovinyl)Uracil + alpha-D-Ribose 1-phosphate  (cytoplasm)
   Genes: 883154.3.1687_17.peg

Subsystem: Drug metabolism